Path2Models BMID000000141137: Lysine biosynthesis
Organism: Thermodesulfovibrio yellowstonii (strain ATCC 51303 / DSM 11347 / YP87)
15 reactions and 13 genes.
The model assigns no subsystems; reactions are grouped by the KEGG pathway of their KEGG reaction, so a group may be only a fragment of its pathway. Arrows are two-way because the pipeline did not curate directions.

reaction | equation | compartment | EC | gene rule | PMID
ATP:L-aspartate 4-phosphotransferase | ATP + L-aspartate(1-) <-> 4-phosphonato-L-aspartic acid(2-) + ADP | intracellular | 2.7.2.4 | THEYE_RS07520 [THEYE_A1522] | -
L-Aspartate-4-semialdehyde:NADP+ oxidoreductase (phosphorylating) | H(+) + 4-phosphonato-L-aspartic acid(2-) + NADPH <-> L-aspartate 4-semialdehyde + NADP(+) + phosphate | intracellular | 1.2.1.11 | THEYE_RS00545 [THEYE_A0113] | -
L-Homoserine:NAD+ oxidoreductase | H(+) + NADH(2-) + L-aspartate 4-semialdehyde <-> L-homoserine zwitterion + NAD(+) | intracellular | 1.1.1.3 | THEYE_RS09805 [THEYE_A1986] | -
L-homoserine:NADP+ oxidoreductase | H(+) + L-aspartate 4-semialdehyde + NADPH <-> L-homoserine zwitterion + NADP(+) | intracellular | 1.1.1.3 | THEYE_RS09805 [THEYE_A1986] | -
2,3,4,5-Tetrahydrodipicolinate:NADP+ oxidoreductase | H(+) + NADPH + (S)-2,3-dihydrodipicolinate <-> (S)-2,3,4,5-tetrahydrodipicolinate(2-) + NADP(+) | intracellular | 1.3.1.26 | dapB [THEYE_A1597] or dapB [THEYE_A1649] | -
LL-2,6-diaminoheptanedioate:2-oxoglutarate aminotransferase | H(+) + H2O + (S)-2,3,4,5-tetrahydrodipicolinate(2-) + L-glutamate <-> 2-oxoglutarate + (2S,6S)-2,6-diaminopimelic acid dizwitterion | intracellular | 2.6.1.83 | THEYE_RS00670 [THEYE_A0137] | -
LL-2,6-Diaminoheptanedioate 2-epimerase | (2S,6S)-2,6-diaminopimelic acid dizwitterion <-> meso-2,6-diaminopimelic acid dizwitterion | intracellular | 5.1.1.7 | dapF [THEYE_A1134] | -
meso-2,6-diaminoheptanedioate carboxy-lyase (L-lysine-forming) | H(+) + meso-2,6-diaminopimelic acid dizwitterion <-> CO(2) + L-lysinium(1+) | intracellular | 4.1.1.20 | lysA [THEYE_A1133] | -
UDP-N-acetylmuramoyl-L-alanyl-D-glutamate:(L)-meso-2,6-diaminoheptanedioate gamma-ligase (ADP-forming) | H(+) + UDP-N-acetylmuramoyl-L-alanyl-D-gamma-glutamyl-meso-2,6-diaminoheptanedioate(4-) + ADP + phosphate <-> ATP + meso-2,6-diaminopimelic acid dizwitterion + UDP-N-acetylmuramoyl-L-alanyl-D-glutamate(4-) | intracellular | 6.3.2.13 | THEYE_RS06560 [THEYE_A1328] | -
N-Succinyl-L-2,6-diaminoheptanedioate:2-oxoglutarate amino-transferase | L-2-succinylamino-6-oxoheptanedioate(3-) + L-glutamate <-> N-(3-carboxylatopropionyl)-LL-2,6-diaminopimelate(2-) + 2-oxoglutarate | intracellular | 2.6.1.17 | THEYE_RS03335 [THEYE_A0671] | -
acetyl-CoA:2-oxoglutarate C-acetyltransferase (thioester-hydrolysing, carboxymethyl forming) | H2O + 2-oxoglutarate + acetyl-CoA(4-) <-> H(+) + (2R)-homocitrate + CoA | intracellular | 2.3.3.14, 4.1.3.21 | THEYE_RS06305 [THEYE_A1277] | -
2-Hydroxybutane-1,2,4-tricarboxylate hydro-lyase | H2O + but-1-ene-1,2,4-tricarboxylate <-> (2R)-homocitrate | intracellular | 4.2.1.114, 4.2.1.36, 4.2.1.79 | THEYE_RS05610 [THEYE_A1132] | -
2,3,4,5-Tetrahydrodipicolinate:NAD+ oxidoreductase | H(+) + NADH(2-) + (S)-2,3-dihydrodipicolinate <-> (S)-2,3,4,5-tetrahydrodipicolinate(2-) + NAD(+) | intracellular | 1.3.1.26 | dapB [THEYE_A1597] or dapB [THEYE_A1649] | -
L-aspartate-4-semialdehyde hydro-lyase [adding pyruvate and cyclizing; (2S,4S)-4-hydroxy-2,3,4,5-tetrahydrodipicolinate-forming] | pyruvate + L-aspartate 4-semialdehyde <-> H(+) + H2O + (4S)-4-hydroxy-2,3,4,5-tetrahydro-(2S)-dipicolinate | intracellular | 4.3.3.-, 4.3.3.7 | dapA [THEYE_A0933] | -
UDP-N-acetylmuramoyl-L-alanyl-D-glutamyl-meso-2,6-diaminoheptanedioate:D-alanyl-D-alanine ligase(ADP-forming) | H(+) + UDP-N-acetylmuramoyl-L-alanyl-D-glutamyl-6-carboxy-L-lysyl-D-alanyl-D-alanine + ADP + phosphate <-> UDP-N-acetylmuramoyl-L-alanyl-D-gamma-glutamyl-meso-2,6-diaminoheptanedioate(4-) + ATP + D-alanyl-D-alanine | intracellular | 6.3.2.10, 6.3.2.15 | THEYE_RS06555 [THEYE_A1327] | -

Genes: THEYE_RS07520, THEYE_RS00545, THEYE_RS09805, THEYE_RS00670, THEYE_RS06555, dapA, dapB, THEYE_RS03335, dapF, lysA, THEYE_RS06305, THEYE_RS06560, THEYE_RS05610